Alanine and aspartate metabolism in Eubacterium saphenum ATCC 49989
Subsystem of AGORA 1.03 Eubacterium saphenum ATCC 49989, a genome-scale metabolic model of Eubacterium saphenum ATCC 49989. It holds 6 reactions and 6 genes.

reaction | equation | compartment | EC | gene rule | PMID
ALAR: Alanine Racemase | L-alanine <-> D-alanine | cytosol | 5.1.1.1 | 592031.3.peg.144 | -
ALAALA: D-alanine--D-alanine ligase (EC 6.3.2.4) | 2 D-alanine + ATP -> ADP + D-Alanyl-D-alanine + H+ + phosphate | cytosol | - | unknown gene | -
ASNS1: Asparagine Synthase (Glutamine-Hydrolysing) | L-aspartate(1-) + ATP + L-glutamine + H2O -> AMP + L-asparagine + L-glutamate(1-) + H+ + Diphosphate | cytosol | 6.3.5.4 | 592031.3.peg.458 | -
ASPTA: Aspartate Transaminase | 2-Oxoglutarate + L-aspartate(1-) <-> L-glutamate(1-) + Oxaloacetate | cytosol | 2.6.1.1 | 592031.3.peg.252 or 592031.3.peg.655 | -
ASNS2: asparagine synthetase | L-aspartate(1-) + ATP + Ammonium -> AMP + L-asparagine + H+ + Diphosphate | cytosol | 6.3.1.1, 6.3.5.4 | 592031.3.peg.38 | -
ASPT: L-aspartase | L-aspartate(1-) -> Fumarate + Ammonium | cytosol | 4.3.1.1 | 592031.3.peg.246 | -

Genes: 592031.3.peg.144, 592031.3.peg.458, 592031.3.peg.38, 592031.3.peg.246, 592031.3.peg.252, 592031.3.peg.655